Pathway: Starch and sucrose metabolism - Campylobacter lari NCTC 11845
KEGG pathway cln00500
Organism: Campylobacter lari NCTC 11845 (Prokaryotes > Bacteria > Campylobacterota > Campylobacter)
Derived from the reference map by orthology, which does not show that the pathway is active here.
Class: Metabolism > Carbohydrate metabolism

Reactions:
- D-Glucose 1-phosphate => UDP-glucose. UTP + D-Glucose 1-phosphate <=> Diphosphate + UDP-glucose (R00289, EC 2.7.7.9). Catalysed by UTP--glucose-1-phosphate uridylyltransferase: galU (UPTC3659_0270).
- D-Glucose 1-phosphate <=> D-Glucose 6-phosphate (R08639, EC 5.4.2.2). Catalysed by phosphomannomutase / phosphoglucomutase: UPTC3659_0276.
- D-Glucose 6-phosphate <=> D-Fructose 6-phosphate (R00771, EC 5.3.1.9). Catalysed by glucose-6-phosphate isomerase: pgi (UPTC3659_0269).
